Pathway: Cysteine and methionine metabolism - Bradyrhizobium sp. ORS 285
KEGG pathway bro00270
Organism: Bradyrhizobium sp. ORS 285 (Prokaryotes > Bacteria > Alphaproteobacteria > Bradyrhizobium)
Projected from a reference pathway through KEGG orthologs, so not all of it need apply to this organism.
Class: Metabolism > Amino acid metabolism

## Cysteine biosynthesis, serine => cysteine (module M00021, complete in this genome)
1) L-Serine <=> O-Acetyl-L-serine. L-Serine + Acetyl-CoA <=> O-Acetyl-L-serine + CoA (R00586, EC 2.3.1.30). Catalysed by serine O-acetyltransferase: cysE (BRAD285_1844), cysE (BRAD285_2682), BRAD285_5166, srpH (BRAD285_3044).
2) O-Acetyl-L-serine + Hydrogen sulfide => L-Cysteine. O-Acetyl-L-serine + Hydrogen sulfide <=> L-Cysteine + Acetate (R00897, EC 2.5.1.47). Catalysed by cysteine synthase: BRAD285_3727, cysK (BRAD285_3398), cysB (BRAD285_3466).

## Methionine biosynthesis, aspartate => homoserine => methionine (module M00017, partly present)
1) L-Aspartate => 4-Phospho-L-aspartate. ATP + L-Aspartate <=> ADP + 4-Phospho-L-aspartate (R00480, EC 2.7.2.4). Catalysed by aspartate kinase: lysC (BRAD285_0041).
2) 4-Phospho-L-aspartate => L-Aspartate 4-semialdehyde. L-Aspartate 4-semialdehyde + Orthophosphate + NADP+ <=> 4-Phospho-L-aspartate + NADPH + H+ (R02291, EC 1.2.1.11). Catalysed by aspartate-semialdehyde dehydrogenase: asd (BRAD285_7268), asd (BRAD285_3393).
3) L-Aspartate 4-semialdehyde <=> L-Homoserine. L-Homoserine + NAD+ <=> L-Aspartate 4-semialdehyde + NADH + H+ (R01773, EC 1.1.1.3). Catalysed by homoserine dehydrogenase: hom (BRAD285_3753). Alternatively: L-Homoserine + NADP+ <=> L-Aspartate 4-semialdehyde + NADPH + H+ (R01775, EC 1.1.1.3). Catalysed by homoserine dehydrogenase: hom.
4) L-Homoserine <=> O-Succinyl-L-homoserine. Succinyl-CoA + L-Homoserine <=> CoA + O-Succinyl-L-homoserine (R01777, EC 2.3.1.46). Catalysed by homoserine O-acetyltransferase/O-succinyltransferase: metX (BRAD285_6363), BRAD285_0133, BRAD285_5695; homoserine O-succinyltransferase/O-acetyltransferase: metA (BRAD285_7049).
5) O-Succinyl-L-homoserine => L-Cystathionine. Reaction R03260. No gene is listed for this step.
6) From the product of step 3: L-Homoserine => O-Phospho-L-homoserine. Reaction R01771. No gene is listed for this step.
7) O-Phospho-L-homoserine => L-Cystathionine. Reaction R13363. No gene is listed for this step.
8) L-Cystathionine => L-Homocysteine. L-Cystathionine + H2O <=> L-Homocysteine + Ammonia + Pyruvate (R01286, EC 4.4.1.13). Catalysed by cysteine-S-conjugate beta-lyase: metC (BRAD285_3460), Putative cystathionine beta-lyase (CBL (BRAD285_3804).
9) L-Homocysteine => L-Methionine. 5-Methyltetrahydrofolate + L-Homocysteine <=> Tetrahydrofolate + L-Methionine (R00946, EC 2.1.1.13). Catalysed by 5-methyltetrahydrofolate--homocysteine methyltransferase: metH (BRAD285_0497). Alternatively: 5-Methyltetrahydropteroyltri-L-glutamate + L-Homocysteine <=> Tetrahydropteroyltri-L-glutamate + L-Methionine (R04405, EC 2.1.1.14). Catalysed by 5-methyltetrahydropteroyltriglutamate--homocysteine methyltransferase: BRAD285_2654, BRAD285_5424.

## Methionine salvage pathway (module M00034, partly present)
1) L-Methionine => S-Adenosyl-L-methionine. Orthophosphate + Diphosphate + S-Adenosyl-L-methionine <=> ATP + L-Methionine + H2O (R00177, EC 2.5.1.6). Catalysed by S-adenosylmethionine synthetase: metK (BRAD285_1993).
2) S-Adenosyl-L-methionine => S-Adenosylmethioninamine. Reaction R00178. No gene is listed for this step.
3) S-Adenosylmethioninamine => 5'-Methylthioadenosine. S-Adenosylmethioninamine + Putrescine <=> 5'-Methylthioadenosine + Spermidine (R01920, EC 2.5.1.16). Catalysed by spermidine synthase: BRAD285_0129, BRAD285_1081.
4) 5'-Methylthioadenosine => 5-Methylthio-D-ribose. 5'-Methylthioadenosine + H2O <=> Adenine + 5-Methylthio-D-ribose (R01401, EC 3.2.2.9). Catalysed by adenosylhomocysteine nucleosidase: BRAD285_3864, BRAD285_4710.
5) 5-Methylthio-D-ribose => S-Methyl-5-thio-D-ribose 1-phosphate. ATP + 5-Methylthio-D-ribose <=> ADP + S-Methyl-5-thio-D-ribose 1-phosphate (R04143, EC 2.7.1.100). Catalysed by 5-methylthioribose kinase: mtnK (BRAD285_4073).
- Alternative to steps 4-5: 5'-Methylthioadenosine => S-Methyl-5-thio-D-ribose 1-phosphate. 5'-Methylthioadenosine + Orthophosphate <=> Adenine + S-Methyl-5-thio-D-ribose 1-phosphate (R01402, EC 2.4.2.28). Catalysed by 5'-methylthioadenosine phosphorylase: BRAD285_7041; purine-nucleoside/S-methyl-5'-thioadenosine phosphorylase / adenosine deaminase: conserved protein of unknown function (BRAD285_5969).
6) S-Methyl-5-thio-D-ribose 1-phosphate <=> S-Methyl-5-thio-D-ribulose 1-phosphate (R04420, EC 5.3.1.23). Catalysed by methylthioribose-1-phosphate isomerase: mtnA (BRAD285_7040).
7) S-Methyl-5-thio-D-ribulose 1-phosphate => 2,3-Diketo-5-methylthiopentyl-1-phosphate. Reaction R07392. No gene is listed for this step.
8) 2,3-Diketo-5-methylthiopentyl-1-phosphate => 2-Hydroxy-3-keto-5-methylthiopentenyl-1-phosphate. Reaction R07393. No gene is listed for this step.
9) 2-Hydroxy-3-keto-5-methylthiopentenyl-1-phosphate => 1,2-Dihydroxy-5-(methylthio)pent-1-en-3-one. Reaction R07394. No gene is listed for this step.
10) 1,2-Dihydroxy-5-(methylthio)pent-1-en-3-one => 4-Methylthio-2-oxobutanoic acid. Reaction R07364. No gene is listed for this step.
11) 4-Methylthio-2-oxobutanoic acid => L-Methionine. 4-Methylthio-2-oxobutanoic acid + L-Glutamate <=> L-Methionine + 2-Oxoglutarate (R07396, EC 2.6.1.57). Catalysed by aromatic-amino-acid transaminase: tatA (BRAD285_3844).

## Methionine degradation (module M00035, partly present)
1) L-Methionine => S-Adenosyl-L-methionine. Reaction R00177 (metK), as in step 1 of module M00034.
2) S-Adenosyl-L-methionine => S-Adenosyl-L-homocysteine. S-Adenosyl-L-methionine + DNA cytosine <=> S-Adenosyl-L-homocysteine + 5-Methylcytosine in DNA (R04858, EC 2.1.1.37). Catalysed by DNA (cytosine-5)-methyltransferase 1: BRAD285_6830.
3) S-Adenosyl-L-homocysteine => L-Homocysteine. S-Adenosyl-L-homocysteine + H2O <=> Adenosine + L-Homocysteine (R00192, EC 3.13.2.1). Catalysed by adenosylhomocysteinase: ahcY (BRAD285_1994).
4) L-Serine + L-Homocysteine => L-Cystathionine. Reaction R01290. No gene is listed for this step.

## Further reactions
- S-Adenosyl-L-homocysteine => S-Ribosyl-L-homocysteine. S-Adenosyl-L-homocysteine + H2O <=> S-Ribosyl-L-homocysteine + Adenine (R00194, EC 3.2.2.9). Catalysed by adenosylhomocysteine nucleosidase: BRAD285_3864, BRAD285_4710.
- Methanethiol => L-Methionine. O-Acetyl-L-homoserine + Methanethiol <=> L-Methionine + Acetate (R00651, EC 2.5.1.49). Catalysed by O-acetylhomoserine (thiol)-lyase: metC (BRAD285_4131), metY (BRAD285_7048), metC (BRAD285_2364).
- L-Homoserine => O-Acetyl-L-homoserine. Acetyl-CoA + L-Homoserine <=> CoA + O-Acetyl-L-homoserine (R01776, EC 2.3.1.31). Catalysed by homoserine O-acetyltransferase/O-succinyltransferase: metX, BRAD285_0133, BRAD285_5695; homoserine O-succinyltransferase/O-acetyltransferase: metA.
- O-Acetyl-L-homoserine => L-Homocysteine. O-Acetyl-L-homoserine + Hydrogen sulfide <=> L-Homocysteine + Acetate (R01287, EC 2.5.1.49). Catalysed by O-acetylhomoserine (thiol)-lyase: metC, metY.
- O-Acetyl-L-homoserine => L-Homocysteine. O-Acetyl-L-homoserine + Thiosulfate + Thioredoxin + H+ <=> L-Homocysteine + Sulfite + Thioredoxin disulfide + Acetate (R02026). Catalysed by O-acetylhomoserine (thiol)-lyase: metC, metY.
- 2-Oxobutanoate <=> (S)-2-Aminobutanoate. (S)-2-Aminobutanoate + 2-Oxoglutarate <=> 2-Oxobutanoate + L-Glutamate (R10991, EC 2.6.1.42). Catalysed by branched-chain amino acid aminotransferase: BRAD285_7046, BRAD285_6009.
- (S)-2-Aminobutanoate => gamma-L-Glutamyl-L-2-aminobutyrate. ATP + L-Glutamate + (S)-2-Aminobutanoate <=> ADP + Orthophosphate + gamma-L-Glutamyl-L-2-aminobutyrate (R10993, EC 6.3.2.2). Catalysed by glutamate---cysteine ligase: gshA (BRAD285_6789).
- gamma-L-Glutamyl-L-2-aminobutyrate => Ophthalmate. ATP + gamma-L-Glutamyl-L-2-aminobutyrate + Glycine <=> ADP + Orthophosphate + Ophthalmate (R10994, EC 6.3.2.3). Catalysed by glutathione synthase: gshB (BRAD285_7456).
- O-Succinyl-L-homoserine => L-Homocysteine. O-Succinyl-L-homoserine + Hydrogen sulfide <=> L-Homocysteine + Succinate (R01288, EC 2.5.1.-). Catalysed by O-succinylhomoserine sulfhydrylase: metZ (BRAD285_6913).
- L-Cysteine <=> Pyruvate. L-Cysteine + H2O <=> Hydrogen sulfide + Pyruvate + Ammonia (R00782, EC 4.4.1.13). Catalysed by cysteine-S-conjugate beta-lyase: metC, Putative cystathionine beta-lyase (CBL.
- 3-Sulfino-L-alanine => 3-Sulfinylpyruvate. 3-Sulfino-L-alanine + 2-Oxoglutarate <=> 3-Sulfinylpyruvate + L-Glutamate (R02619, EC 2.6.1.1). Catalysed by aspartate aminotransferase: aatA (BRAD285_5938).
- Mercaptopyruvate => Pyruvate. Mercaptopyruvate + Thioredoxin <=> Hydrogen sulfide + Pyruvate + Thioredoxin disulfide (R03105, EC 2.8.1.2). Catalysed by thiosulfate/3-mercaptopyruvate sulfurtransferase: sseA (BRAD285_5716), BRAD285_4560, BRAD285_1806.
- L-Cysteine <=> Mercaptopyruvate. L-Cysteine + 2-Oxoglutarate <=> Mercaptopyruvate + Glutamate (R00896, EC 2.6.1.1). Catalysed by aspartate aminotransferase: aatA.
- L-Cysteate <=> 3-Sulfopyruvate. L-Cysteate + 2-Oxoglutarate <=> 3-Sulfopyruvate + L-Glutamate (R02433, EC 2.6.1.1). Catalysed by aspartate aminotransferase: aatA.
- L-Cystine => Thiocysteine. L-Cystine + H2O <=> Pyruvate + Ammonia + Thiocysteine (R02408, EC 4.4.1.13). Catalysed by cysteine-S-conjugate beta-lyase: metC, Putative cystathionine beta-lyase (CBL.
- O-Phospho-L-serine <=> 3-Phosphonooxypyruvate. O-Phospho-L-serine + 2-Oxoglutarate <=> 3-Phosphonooxypyruvate + L-Glutamate (R04173, EC 2.6.1.52). Catalysed by phosphoserine aminotransferase: serC (BRAD285_5914).
- 3-Phosphonooxypyruvate <=> 3-Phospho-D-glycerate. 3-Phospho-D-glycerate + NAD+ <=> 3-Phosphonooxypyruvate + NADH + H+ (R01513, EC 1.1.1.95). Catalysed by D-3-phosphoglycerate dehydrogenase / 2-oxoglutarate reductase: BRAD285_3511, serA (BRAD285_5913), BRAD285_3565, serA (BRAD285_5536), BRAD285_2314, BRAD285_4814, BRAD285_2449.
- O-Phospho-L-serine => L-Cysteine. O-Phospho-L-serine + Hydrogen sulfide <=> L-Cysteine + Orthophosphate (R07274, EC 2.5.1.47). Catalysed by cysteine synthase: BRAD285_3727, cysK, cysB.
- 1-Aminocyclopropane-1-carboxylate => 2-Oxobutanoate. 1-Aminocyclopropane-1-carboxylate + H2O <=> 2-Oxobutanoate + Ammonia (R00997, EC 3.5.99.7). Catalysed by 1-aminocyclopropane-1-carboxylate deaminase: BRAD285_3570.
- (2R)-3-Sulfolactate <=> 3-Sulfopyruvate. (2R)-3-Sulfolactate + NAD+ <=> 3-Sulfopyruvate + NADH + H+ (R07136, EC 1.1.1.37). Catalysed by malate dehydrogenase: mdh (BRAD285_7240).

## Modules complete in this genome
- Cysteine biosynthesis, serine => cysteine (M00021)
